One subsystem of AGORA 1.03 Clostridium cellobioparum DSM 1351 = ATCC 15832, a genome-scale metabolic model of Clostridium cellobioparum DSM 1351 = ATCC 15832: 26 reactions and 21 genes.

reaction | equation | compartment | EC | gene rule | PMID
(R)-2,3-Dihydroxy-3-methylpentanoate:NADP+ oxidoreductase | (R)-2,3-Dihydroxy-3-methylpentanoate + NADP+ <=> (R)-3-Hydroxy-3-methyl-2-oxopentanoate + H+ + NADPH | cytosol | - | g.240320.CDS.3552 or g.240320.CDS.3552 | -
(S)-2-Aceto-2-hydroxybutanoate isomerase | (S)-2-Aceto-2-hydroxybutanoate <=> (R)-3-Hydroxy-3-methyl-2-oxopentanoate | cytosol | - | g.240320.CDS.3552 or g.240320.CDS.3552 | -
dihydroxy-acid dehydratase (2,3-dihydroxy-3-methylbutanoate) | (R)-2,3-Dihydroxy-3-methylbutanoate => 3-methyl-2-oxobutanoate + H2O | cytosol | 4.2.1.9 | g.240320.CDS.3936 or g.240320.CDS.3704 or g.240320.CDS.2784 | -
3-methyl-2-oxobutanoate synthase | 3-Carboxy-3-hydroxy-4-methylpentanoate + CoA + H+ <=> 3-methyl-2-oxobutanoate + Acetyl-CoA + H2O | cytosol | - | g.240320.CDS.3526 or g.240320.CDS.3920 or g.240320.CDS.4322 | -
2-oxoisovalerate dehydrogenase (acylating; 3-methyl-2-oxobutanoate) | 3-methyl-2-oxobutanoate + CoA + NAD+ => CO2 + isobutyryl-CoA(4-) + NADH | cytosol | 1.2.1.25 | - | -
Valine Transaminase | 2-Oxoglutarate + L-valine <=> 3-methyl-2-oxobutanoate + L-glutamate(1-) | cytosol | 2.6.1.42, 2.6.1.6 | g.240320.CDS.1353 | -
Isoleucine Transaminase | 2-Oxoglutarate + L-isoleucine <=> 3-methyl-2-oxopentanoate + L-glutamate(1-) | cytosol | 2.6.1.42 | g.240320.CDS.1353 | -
2-oxoisovalerate dehydrogenase (acylating; 3-methyl-2-oxopentanoate) | 3-methyl-2-oxopentanoate + CoA + NAD+ => 2-methylbutanoyl-CoA(4-) + CO2 + NADH | cytosol | 1.2.1, 1.2.1.25 | unknown gene | -
Leucine Transaminase | 2-Oxoglutarate + L-leucine <=> 4-methyl-2-oxopentanoate + L-glutamate(1-) | cytosol | 2.6.1.42, 2.6.1.6, 2.6.1.67 | g.240320.CDS.1353 | -
2-oxoisovalerate dehydrogenase (acylating; 4-methyl-2-oxopentaoate) | 4-methyl-2-oxopentanoate + CoA + NAD+ <=> CO2 + Isovaleryl-CoA + NADH | cytosol | 1.2.1, 1.2.1.25 | unknown gene | -
Dihydroxy-acid dehydratase (2,3-dihydroxy-3-methylpentanoate) | (R)-2,3-Dihydroxy-3-methylpentanoate => 3-methyl-2-oxopentanoate + H2O | cytosol | 4.2.1.9 | g.240320.CDS.3704 or g.240320.CDS.3936 or g.240320.CDS.2784 | -
3-isopropylmalate dehydrogenase (EC 1.1.1.85) | 3-Carboxy-2-hydroxy-4-methylpentanoate + NAD+ <=> 3-Carboxy-4-methyl-2-oxopentanoate + H+ + NADH | cytosol | - | g.240320.CDS.1575 or g.240320.CDS.1575 | -
2-Oxo-4-methyl-3-carboxypentanoate decarboxylation | 3-Carboxy-4-methyl-2-oxopentanoate + H+ => 4-methyl-2-oxopentanoate + CO2 | cytosol | 1.1.1.85 | g.240320.CDS.1575 | -
3-isopropylmalate dehydratase | 3-Carboxy-2-hydroxy-4-methylpentanoate <=> 2-Isopropylmaleate + H2O | cytosol | 4.2.1.33 | g.240320.CDS.1172 or g.240320.CDS.1849 or (g.240320.CDS.1172 and g.240320.CDS.1849) | -
2-isopropylmalate hydratase | 2-Isopropylmaleate + H2O <=> 3-Carboxy-3-hydroxy-4-methylpentanoate | cytosol | 4.2.1.33 | g.240320.CDS.1172 or g.240320.CDS.1849 or (g.240320.CDS.1849 and g.240320.CDS.1172) | -
ketol-acid reductoisomerase (2,3-dihydroxy-3-methylbutanoate) | (R)-2,3-Dihydroxy-3-methylbutanoate + NADP+ <=> (S)-2-Acetolactate + H+ + NADPH | cytosol | 1.1.1.383, 1.1.1.86 | g.240320.CDS.3552 or g.240320.CDS.3552 | -
2-Acetolactate pyruvate-lyase (carboxylating) | (S)-2-Acetolactate + Thiamine diphosphate <=> Hydroxy ethyl Thiamin diphosphate + pyruvate | cytosol | 2.2.1.6 | (g.240320.CDS.3006 or g.240320.CDS.2619) and g.240320.CDS.3749 | -
(S)-2-Aceto-2-hydroxybutanoate pyruvate-lyase (carboxylating) | 2-Oxobutanoate + Hydroxy ethyl Thiamin diphosphate <=> (S)-2-Aceto-2-hydroxybutanoate + Thiamine diphosphate | cytosol | - | (g.240320.CDS.2619 or g.240320.CDS.3006) and g.240320.CDS.3749 | -
pyruvatethiamin diphosphate acetaldehydetransferase | H+ + pyruvate + Thiamine diphosphate => CO2 + Hydroxy ethyl Thiamin diphosphate | cytosol | - | g.240320.CDS.100 or ((g.240320.CDS.2619 or g.240320.CDS.3006) and g.240320.CDS.3749) or (g.240320.CDS.3754 and g.240320.CDS.3031) or g.240320.CDS.100 | -
Lipoamide synthase | S-Acetyldihydrolipoamide + Thiamine diphosphate => Hydroxy ethyl Thiamin diphosphate + lipoamide | cytosol | - | g.240320.CDS.3754 and g.240320.CDS.3031 | -
(S)-2-Acetolactate isomerase | (S)-2-Acetolactate <=> 2-Oxo-3-hydroxyisovalerate | cytosol | - | g.240320.CDS.3552 | -
ketol-acid reductoisomerase (2,3-dihydroxy-3-methylbutanoate) | (R)-2,3-Dihydroxy-3-methylbutanoate + NADP+ <=> 2-Oxo-3-hydroxyisovalerate + H+ + NADPH | cytosol | - | g.240320.CDS.3552 or g.240320.CDS.3552 | -
2-Methylacetyl-CoA thiolase | 2-methylacetoacetyl-CoA(4-) + CoA => Acetyl-CoA + Propanoyl-CoA | cytosol | 2.3.1.16, 2.3.1.9 | g.240320.CDS.602 | -
Methylcrotonyl-CoA carboxylase | 3-methylbut-2-enoyl-CoA(4-) + ATP + Bicarbonate <=> trans-3-methylglutaconyl-CoA(5-) + ADP + H+ + phosphate | cytosol | - | g.240320.CDS.3691 | -
methylmalonate-semialdehyde dehydrogenase | 2-methyl-3-oxopropanoate + CoA + NAD+ => CO2 + NADH + Propanoyl-CoA | cytosol | 1.2.1.27 | g.240320.CDS.4971 or g.240320.CDS.4839 | -
methylmalonate-semialdehyde dehydrogenase (malonic semialdehyde) | CoA + 3-oxopropanoate + NAD+ => Acetyl-CoA + CO2 + NADH | cytosol | 1.2.1, 1.2.1.18, 1.2.1.27 | g.240320.CDS.4971 or g.240320.CDS.4839 | -

Subsystem: Valine, leucine, and isoleucine metabolism